1689.18 (emmamglass/PATHGENN): Citrate cycle (TCA cycle)
Organism: Bifidobacterium dentium
9 reactions and 9 genes.
The model file names no subsystems; reactions are grouped by the subsystem or pathway that their identifiers have in BiGG, VMH, KEGG or MetaCyc, so a group may be only a fragment of its pathway.
Identifiers like bdn:BBDE_0768 are KEGG genes, often of other species, which seem to stand in for this genome's matching genes.

- Q + Succinate <=> Fumarate + QH2 in the cytosol. Complex_II (EC 1.3.5.1), encoded by bdn:BBDE_0768 or bde:BDP_0804.
- L-Malate <=> H2O + Fumarate in the cytosol. Fumarate Hydratase (EC 4.2.1.2), encoded by ccv:CCV52592_0433.
- NAD + L-Malate <=> NADH + Oxaloacetate + H+ in the cytosol. Malate Dehydrogenase (Nad) (EC 1.1.1.299, 1.1.1.37), encoded by bde:BDP_1558.
- H2O + Acetyl-CoA + Oxaloacetate => Citrate + CoA + H+ in the cytosol. Citrate Synthase (EC 2.3.3.1, 2.3.3.16, 2.3.3.3), encoded by bde:BDP_0635.
- Citrate <=> H2O + cis-Aconitate in the cytosol. Aconitate Hydratase (EC 4.2.1.3, 4.2.1.4), encoded by bde:BDP_1445.
- cis-Aconitate + H2O <=> Isocitrate in the cytosol. Aconitate Hydratase, Cytoplasmic, Putative / Citrate Hydro-Lyase/Aconitase, Putative (EC 4.2.1.3), encoded by bde:BDP_1445.
- Isocitrate + NADP <=> NADPH + H+ + Oxalosuccinate in the cytosol. Isocitrate:Nadp+ Oxidoreductase (EC 1.1.1.42), encoded by bde:BDP_1207.
- Oxalosuccinate + H+ => CO2 + 2-Oxoglutarate in the cytosol. IDH (ambiguous) (EC 1.1.1.42, 4.1.1.-), encoded by bde:BDP_1207.
- ATP + CoA + Succinate <=> ADP + Phosphate + Succinyl-CoA in the cytosol. Succinate Thiokinase (EC 6.2.1.5), encoded by bde:BDP_1171 or bde:BDP_1172.

Genes: bdn:BBDE_0768, bde:BDP_0804, bde:BDP_1207, bde:BDP_1558, bde:BDP_1171, bde:BDP_1172, bde:BDP_0635, bde:BDP_1445, ccv:CCV52592_0433